Rhodoferax_mEmC_24_nex (diana-sz/community_ecms): [array([], dtype='<U1')] (part 2 of 4)
Organism: an organism or community that the file does not name
772 reactions.

186. Lipid A disaccaride synthase (LPADSS), EC 2.4.1.182
   2,3-Bis(3-hydroxytetradecanoyl)-beta-D-glucosaminyl 1-phosphate + UDP-2,3-bis(3-hydroxytetradecanoyl)glucosamine -> H+ + Lipid A Disaccharide + UDP C9H11N2O12P2  (cytosol)

187. Tetraacyldisaccharide 4'kinase (TDSK), EC 2.7.1.130
   ATP C10H12N5O13P3 + Lipid A Disaccharide -> ADP C10H12N5O10P2 + H+ + 2,3,2'3'-Tetrakis(beta-hydroxymyristoyl)-D-glucosaminyl-1,6-beta-D-glucosamine 1,4'-bisphosphate  (cytosol)

188. 3-deoxy-D-manno-octulosonic acid transferase (MOAT), EC 2.4.99.12
   CMP-3-deoxy-D-manno-octulosonate + 2,3,2'3'-Tetrakis(beta-hydroxymyristoyl)-D-glucosaminyl-1,6-beta-D-glucosamine 1,4'-bisphosphate -> CMP + H+ + KDO-lipid IV(A)  (cytosol)

189. 3-deoxy-D-manno-octulosonic acid transferase (MOAT2), EC 2.4.99.13
   CMP-3-deoxy-D-manno-octulosonate + KDO-lipid IV(A) -> CMP + H+ + KDO(2)-lipid IV(A)  (cytosol)

190. ribonucleoside-diphosphate reductase (UDP) (RNDR4), EC 1.17.4.1
   Reduced thioredoxin + UDP C9H11N2O12P2 -> DUDP C9H11N2O11P2 + H2O + Oxidized thioredoxin  (cytosol)

191. nucleoside-diphosphate kinase (ATP:dUDP) (NDPK6), EC 2.7.4.6
   ATP C10H12N5O13P3 + DUDP C9H11N2O11P2 <-> ADP C10H12N5O10P2 + DUTP C9H11N2O14P3  (cytosol)

192. dUTP diphosphatase (DUTPDP), EC 3.6.1.-, 3.6.1.23, 3.6.1.9
   DUTP C9H11N2O14P3 + H2O -> DUMP + H+ + Diphosphate  (cytosol)

193. uridylate kinase (dUMP) (URIDK2)
   ATP C10H12N5O13P3 + DUMP -> ADP C10H12N5O10P2 + DUDP C9H11N2O11P2  (cytosol)

194. thymidylate synthase (TMDS), EC 2.1.1.45
   DUMP + 5,10-Methylenetetrahydrofolate -> 7,8-Dihydrofolate + DTMP  (cytosol)

195. dihydrofolate reductase (DHFOR2)
   7,8-Dihydrofolate + NADP+ <-> Folate + NADPH  (cytosol)

196. dihydrofolate reductase (DHFOR3)
   Folate + H+ + 2 NADPH <-> 2 NADP+ + 5,6,7,8-Tetrahydrofolate  (cytosol)

197. dihydrofolate reductase (DHFR), EC 1.5.1.3
   7,8-Dihydrofolate + H+ + NADPH <-> NADP+ + 5,6,7,8-Tetrahydrofolate  (cytosol)

198. dTMP kinase (DTMPK), EC 2.7.4.12, 2.7.4.13, 2.7.4.9
   ATP C10H12N5O13P3 + DTMP <-> ADP C10H12N5O10P2 + DTDP C10H13N2O11P2  (cytosol)

199. nucleoside-diphosphate kinase (ATP:dTDP) (NDPK4), EC 2.7.4.6
   ATP C10H12N5O13P3 + DTDP C10H13N2O11P2 <-> ADP C10H12N5O10P2 + DTTP C10H13N2O14P3  (cytosol)

200. glucose-1-phosphate thymidylyltransferase (G1PTMT)
   DTTP C10H13N2O14P3 + D-Glucose 1-phosphate + H+ -> DTDPglucose + Diphosphate  (cytosol)

201. dTDPglucose 4,6-dehydratase (TDPGDH), EC 4.2.1.46
   DTDPglucose -> dtdpddg + H2O  (cytosol)

202. dTDP-4-dehydrorhamnose 3,5-epimerase (TDPDRE), EC 5.1.3.13
   dtdpddg <-> dtdpddm  (cytosol)

203. dTDP-4-dehydrorhamnose reductase (TDPDRR), EC 1.1.1.133
   DTDP 6 deoxy L mannose + NADP+ <-> dtdpddm + H+ + NADPH  (cytosol)

204. adenosine 5'-phosphosulfate reductase; (APSPT)
   Adenosine 5'-phosphosulfate + Reduced thioredoxin <-> AMP + 2 H+ + Sulfite + Oxidized thioredoxin  (cytosol)

205. sulfite reductase (NADPH2) (SULR), EC 1.8.1.2
   3 H2O + Hydrogen sulfide + 3 NADP+ <-> 4 H+ + 3 NADPH + Sulfite  (cytosol)

206. thioredoxin reductase (NADPH) (TRDR), EC 1.6.4.5, 1.8.1.9
   H+ + NADPH + Oxidized thioredoxin -> NADP+ + Reduced thioredoxin  (cytosol)

207. L-methionine-S-oxide reductase (trdrd) (METSR-S1)
   L Methionine S oxide C5H11NO3S + Reduced thioredoxin -> H2O + met-L + Oxidized thioredoxin  (cytosol)

208. L-methionine S-oxide reductase (H2O2) (METSR-S2)
   Hydrogen peroxide + met-L -> H2O + L Methionine S oxide C5H11NO3S  (cytosol)

209. methionine adenosyltransferase (METAT), EC 2.5.1.6
   ATP C10H12N5O13P3 + H2O + met-L -> S-Adenosyl-L-methionine + Phosphate + Diphosphate  (cytosol)

210. Adenosylmethionine decarboxylase (ADMDC), EC 4.1.1.50
   S-Adenosyl-L-methionine + H+ <-> S-Adenosylmethioninamine + CO2  (cytosol)

211. spermidine synthase (SPMS), EC 2.5.1.16
   S-Adenosylmethioninamine + Putrescine -> 5-Methylthioadenosine + H+ + Spermidine  (cytosol)

212. 5'-methylthioadenosine phosphorylase (MTAP), EC 2.4.2.28
   5-Methylthioadenosine + Phosphate -> 5-Methylthio-5-deoxy-D-ribose 1-phosphate + Adenine  (cytosol)

213. 5-methylthioribose-1-phosphate isomerase (MTRI), EC 5.3.1.23
   5-Methylthio-5-deoxy-D-ribose 1-phosphate <-> 5-Methylthio-5-deoxy-D-ribulose 1-phosphate  (cytosol)

214. 5-Methylthio-5-deoxy-D-ribulose 1-phosphate dehydratase (MDRPD), EC 4.2.1.109
   5-Methylthio-5-deoxy-D-ribulose 1-phosphate -> 2,3-diketo-5-methylthio-1-phosphopentane + H2O  (cytosol)

215. 2,3-diketo-5-methylthio-1-phosphopentane degradation reaction (DKMPPD2)
   2,3-diketo-5-methylthio-1-phosphopentane + 3 H2O -> 2-keto-4-methylthiobutyrate + Formate + 6 H+ + Phosphate  (cytosol)

216. adenine deaminase (ADD), EC 3.5.4.2
   Adenine + H2O + H+ -> Hypoxanthine + Ammonium  (cytosol)

217. adenine phosphoribosyltransferase (ADPT), EC 2.4.2.7, 2.4.2.8
   Adenine + 5-Phospho-alpha-D-ribose 1-diphosphate -> AMP + Diphosphate  (cytosol)

218. adenosylmethionine-8-amino-7-oxononanoate transaminase (AMAOT)
   8-Amino-7-oxononanoate + S-Adenosyl-L-methionine <-> S-Adenosyl-4-methylthio-2-oxobutanoate + 7,8-Diaminononanoate  (cytosol)

219. Oxygen Independent coproporphyrinogen-III oxidase (CPPPGOAN)
   2 S-Adenosyl-L-methionine + Coproporphyrinogen III + 2 fdxo-4:2 + 2 NADPH -> 2 CO2 + 2 dad-5 + 2 fdxr-4:2 + 2 H+ + 2 met-L + 2 NADP+ + Protoporphyrinogen IX  (cytosol)

220. 4-hydroxybenzoylCoA reducatse (4HBZR)
   4hbcoa + fdxr-4:2 + 2 H+ -> Benzoyl-CoA + fdxo-4:2 + H2O  (cytosol)

221. benzoate CoA ligase (BCOALIG), EC 6.2.1.25
   ATP C10H12N5O13P3 + Benzoate + CoA <-> AMP + Benzoyl-CoA + Diphosphate  (cytosol)

222. benzoylCoA reductase (BCR)
   2 ATP C10H12N5O13P3 + Benzoyl-CoA + 2 H2O + NADH <-> 2 ADP C10H12N5O10P2 + Cyclohexa-1,5-dienecarbonyl-CoA + H+ + NAD+ + 2 Phosphate  (cytosol)

223. Cyclohexa-1,5-dienecarbonyl-CoA hydro-lyase (CHDCCH), EC 4.2.1.100
   Cyclohexa-1,5-dienecarbonyl-CoA + H2O <-> 6-Hydroxycyclohex-1-ene-1-carboxyl-CoA  (cytosol)

224. 6-hydroxycyclohex-1-ene-1-carbonyl CoA dehydrogenase (HOCCD), EC 1.1.1.368
   6-Hydroxycyclohex-1-ene-1-carboxyl-CoA + NAD+ <-> 6-oxocyclohex-1-ene-1-carboxyl-CoA + H+ + NADH  (cytosol)

225. 6-oxo-cyclohex-1-ene-carbonyl-CoA hydrolase (OCHCCH), EC 3.7.1.21
   6-oxocyclohex-1-ene-1-carboxyl-CoA + 2 H2O <-> 3-Hydroxypimelyl-CoA + H+  (cytosol)

226. 3-hydroxypimeloyl-CoA dehydrogenase (3HOPCD), EC 1.1.1.259, 1.1.1.35
   3-Hydroxypimelyl-CoA + NAD+ <-> 3-Oxopimeloyl-CoA + H+ + NADH  (cytosol)

227. Methionyl-tRNA synthetase (METTRS), EC 6.1.1.10
   ATP C10H12N5O13P3 + met-L + TRNA(Met) -> AMP + L-Methionyl-tRNA (Met) + Diphosphate  (cytosol)

228. Methionyl-tRNA formyltransferase (FMETTRS), EC 2.1.2.9
   10-Formyltetrahydrofolate + L-Methionyl-tRNA (Met) -> N-Formylmethionyl-tRNA + 5,6,7,8-Tetrahydrofolate  (cytosol)

229. amine oxidase (copper-containing ) (AMINOX9)
   H2O + met-L + O2 -> 4-Methylthio-2-oxobutanoate + Hydrogen peroxide + Ammonium  (cytosol)

230. protoporphyrinogen oxidase (PPPGO), EC 1.3.3.4
   1.5 O2 + Protoporphyrinogen IX -> 3 H2O + Protoporphyrin  (cytosol)

231. Heme B synthesis reaction (FCLT), EC 4.99.1.1
   Fe2+ + Protoporphyrin -> H+ + Protoheme  (cytosol)

232. Heme O synthase (HEMEOS), EC 2.5.1.-
   Farnesyl diphosphate + H2O + Protoheme -> H+ + Heme O + Diphosphate  (cytosol)

233. uroporphyrinogen methyltransferase (UPP3MT), EC 2.1.1.107
   2 S-Adenosyl-L-methionine + Uroporphyrinogen III -> 2 S-Adenosyl-L-homocysteine + 2 H+ + Dihydrosirohydrochlorin C42H40N4O16  (cytosol)

234. adenosylhomocysteine nucleosidase (AHCYSNS), EC 3.2.2.9
   S-Adenosyl-L-homocysteine + H2O -> Adenine + S-Ribosyl-L-homocysteine  (cytosol)

235. S-ribosylhomocysteine cleavage enzyme (RHCCE), EC 4.4.1.21
   S-Ribosyl-L-homocysteine -> 4,5-dihydroxy-2,3-pentanedione + hcys-L  (cytosol)

236. 4,5-dihydroxy-2,3-pentanedione cyclization (spontaneous) (DHPTDC)
   4,5-dihydroxy-2,3-pentanedione -> H2O + 4-hydroxy-5-methyl-3(2H)-furanone  (cytosol)

237. methionine synthase (METS), EC 2.1.1.13
   5-Methyltetrahydrofolate + hcys-L -> H+ + met-L + 5,6,7,8-Tetrahydrofolate  (cytosol)

238. sirohydrochlorin cobaltochelatase (SHCHCC), EC 4.99.1.3
   Co2+ + 0.5 NAD+ + Dihydrosirohydrochlorin C42H40N4O16 -> Cobalt-precorrin-2 + 2.5 H+ + 0.5 NADH  (cytosol)

239. phosphoadenylyl-sulfate reductase (thioredoxin) (PAPSR), EC 1.8.4.8
   3'-Phosphoadenylyl sulfate + Reduced thioredoxin -> 2 H+ + Adenosine 3',5'-bisphosphate + Sulfite + Oxidized thioredoxin  (cytosol)

240. ribonucleoside-diphosphate reductase (ADP) (RNDR1), EC 1.17.4.1
   ADP C10H12N5O10P2 + Reduced thioredoxin -> DADP C10H12N5O9P2 + H2O + Oxidized thioredoxin  (cytosol)

241. deoxyadenylate kinase (DADK), EC 2.7.4.11, 2.7.4.13, 2.7.4.3
   ATP C10H12N5O13P3 + DAMP <-> ADP C10H12N5O10P2 + DADP C10H12N5O9P2  (cytosol)

242. nucleoside-diphosphate kinase (ATP:dADP) (NDPK8), EC 2.7.4.6
   ATP C10H12N5O13P3 + DADP C10H12N5O9P2 <-> ADP C10H12N5O10P2 + DATP C10H12N5O12P3  (cytosol)

243. ribonucleoside-diphosphate reductase (GDP) (RNDR2), EC 1.17.4.1
   GDP C10H12N5O11P2 + Reduced thioredoxin -> DGDP C10H12N5O10P2 + H2O + Oxidized thioredoxin  (cytosol)

244. deoxyguanylate kinase (dGMP:ATP) (DGK1), EC 2.7.4.12, 2.7.4.13, 2.7.4.8
   ATP C10H12N5O13P3 + DGMP <-> ADP C10H12N5O10P2 + DGDP C10H12N5O10P2  (cytosol)

245. nucleoside-diphosphate kinase (ATP:dGDP) (NDPK5), EC 2.7.4.6
   ATP C10H12N5O13P3 + DGDP C10H12N5O10P2 <-> ADP C10H12N5O10P2 + DGTP C10H12N5O13P3  (cytosol)

246. dGTPase (DGTPH)
   DGTP C10H12N5O13P3 + H2O -> Deoxyguanosine + Inorganic triphosphate  (cytosol)

247. ribonucleoside-diphosphate reductase (CDP) (RNDR3), EC 1.17.4.1
   CDP C9H12N3O11P2 + Reduced thioredoxin -> DCDP C9H12N3O10P2 + H2O + Oxidized thioredoxin  (cytosol)

248. cytidylate kinase (dCMP) (CYTK2), EC 2.7.4.13, 2.7.4.14, 2.7.4.25
   ATP C10H12N5O13P3 + DCMP <-> ADP C10H12N5O10P2 + DCDP C9H12N3O10P2  (cytosol)

249. nucleoside-diphosphate kinase (ATP:dCDP) (NDPK7), EC 2.7.4.6
   ATP C10H12N5O13P3 + DCDP C9H12N3O10P2 <-> ADP C10H12N5O10P2 + DCTP C9H12N3O13P3  (cytosol)

250. dCTP deaminase (DCTPD), EC 3.5.4.13
   DCTP C9H12N3O13P3 + H2O + H+ -> DUTP C9H11N2O14P3 + Ammonium  (cytosol)

251. ribonucleoside-triphosphate reductase (ATP) (RNTR1), EC 1.17.4.2
   ATP C10H12N5O13P3 + Reduced thioredoxin -> DATP C10H12N5O12P3 + H2O + Oxidized thioredoxin  (cytosol)

252. ribonucleoside-triphosphate reductase (GTP) (RNTR2), EC 1.17.4.2
   GTP C10H12N5O14P3 + Reduced thioredoxin -> DGTP C10H12N5O13P3 + H2O + Oxidized thioredoxin  (cytosol)

253. ribonucleoside-triphosphate reductase (CTP) (RNTR3), EC 1.17.4.2
   CTP C9H12N3O14P3 + Reduced thioredoxin -> DCTP C9H12N3O13P3 + H2O + Oxidized thioredoxin  (cytosol)

254. ribonucleoside-triphosphate reductase (UTP) (RNTR4), EC 1.17.4.2
   Reduced thioredoxin + UTP C9H11N2O15P3 -> DUTP C9H11N2O14P3 + H2O + Oxidized thioredoxin  (cytosol)

255. UMP kinase (UMPK), EC 2.7.4.14, 2.7.4.22, 2.7.4.4
   ATP C10H12N5O13P3 + UMP <-> ADP C10H12N5O10P2 + UDP C9H11N2O12P2  (cytosol)

256. UDP-sugar hydrolase (USHD), EC 3.6.1.54
   H2O + UDP-2,3-bis(3-hydroxytetradecanoyl)glucosamine -> 2 H+ + 2,3-Bis(3-hydroxytetradecanoyl)-beta-D-glucosaminyl 1-phosphate + UMP  (cytosol)

257. uridylate kinase (UMP) (URIDK1)
   ATP C10H12N5O13P3 + UMP -> ADP C10H12N5O10P2 + UDP C9H11N2O12P2  (cytosol)

258. Fatty acid biosynthesis (n-C14:0) (C140SN)
   Acetoacetyl-ACP + 17 H+ + 5 Malonyl-[acyl-carrier protein] + 12 NADPH -> 5 ACP + 5 CO2 + 6 H2O + Myristoyl-ACP (n-C14:0ACP) + 12 NADP+  (cytosol)

259. Fatty acid biosynthesis (n-C14:1) (C141SN)
   Acetoacetyl-ACP + 16 H+ + 5 Malonyl-[acyl-carrier protein] + 11 NADPH -> 5 ACP + 5 CO2 + 6 H2O + 11 NADP+ + Cis-tetradec-7-enoyl-[acyl-carrier protein] (n-C14:1)  (cytosol)

260. Fatty acid biosynthesis (n-C16:0) (C160SN)
   Acetoacetyl-ACP + 20 H+ + 6 Malonyl-[acyl-carrier protein] + 14 NADPH -> 6 ACP + 6 CO2 + 7 H2O + 14 NADP+ + Palmitoyl-ACP (n-C16:0ACP)  (cytosol)

261. Fatty acid biosynthesis (n-C16:1) (C161SN)
   Acetoacetyl-ACP + 19 H+ + 6 Malonyl-[acyl-carrier protein] + 13 NADPH -> 6 ACP + 6 CO2 + 7 H2O + Cis-hexadec-9-enoyl-[acyl-carrier protein] (n-C16:1) + 13 NADP+  (cytosol)

262. Fatty acid biosynthesis (n-C18:1) (C181SN)
   Acetoacetyl-ACP + 22 H+ + 7 Malonyl-[acyl-carrier protein] + 15 NADPH -> 7 ACP + 7 CO2 + 8 H2O + 15 NADP+ + Cis-octadec-11-enoyl-[acyl-carrier protein] (n-C18:1)  (cytosol)

263. b-ketoacyl synthase (KAS15), EC 2.3.1.180
   Acetyl-CoA + H+ + Malonyl-[acyl-carrier protein] -> Acetoacetyl-ACP + CO2 + CoA  (cytosol)

264. (3R)-3-Hydroxybutanoyl-[acyl-carrier protein]:NADP+ oxidoreductase (HBUR1)
   Acetoacetyl-ACP + H+ + NADPH -> 3R 3 Hydroxybutanoyl acyl carrier protein C4H7O2X + NADP+  (cytosol)

265. CDP-Diacylglycerol synthetase (Ecoli) (DASYN_EC)
   CTP C9H12N3O14P3 + H+ + 0.02 Phosphatidate (E.coli) <-> 0.02 CDPdiacylglycerol (E coli) + Diphosphate  (cytosol)

266. Phosphatidylglycerol synthase (Ecoli) (PGSA_EC)
   0.02 CDPdiacylglycerol (E coli) + Glycerol 3-phosphate <-> CMP + H+ + 0.02 Phosphatidylglycerophosphate (Ecoli)  (cytosol)

267. Phosphatidylglycerol phosphate phosphatase (Ecoli) (PGPP_EC), EC 3.1.3.27
   H2O + 0.02 Phosphatidylglycerophosphate (Ecoli) -> 0.02 Phosphatidylglycerol (Ecoli) + Phosphate  (cytosol)

268. Phospholipid synthesis reaction, E. coli (PLIPSYN_Eco)
   0.057 Cardiolipin (Ecoli) + 2 H2O + 0.688 Phosphatidylethanolamine (ecoli) + 0.193 Phosphatidylglycerol (Ecoli) + 0.062 Phosphatidylserine (Ecoli) -> 0.5 Phosphate + plipid_Eco  (cytosol)

269. Cardiolipin Synthase (E.coli) (CLPNS_EC)
   0.04 Phosphatidylglycerol (Ecoli) <-> 0.02 Cardiolipin (Ecoli) + Glycerol  (cytosol)

270. alcohol dehydrogenase (glycerol) (ALCD19), EC 1.1.1.21, 1.1.1.72
   D-Glyceraldehyde + H+ + NADH <-> Glycerol + NAD+  (cytosol)

271. glycerol kinase (GLYK), EC 2.7.1.30
   ATP C10H12N5O13P3 + Glycerol -> ADP C10H12N5O10P2 + Glycerol 3-phosphate + H+  (cytosol)

272. glycerol-3-phosphate dehydrogenase (NAD) (G3PD1), EC 1.1.1.8, 1.1.1.94
   Glycerol 3-phosphate + NAD+ <-> Dihydroxyacetone phosphate + H+ + NADH  (cytosol)

273. L-fuculose 1-phosphate aldolase (FCLPA), EC 4.1.2.17
   L-Fuculose 1-phosphate <-> Dihydroxyacetone phosphate + lald-L  (cytosol)

274. glycerol-3-phosphate dehydrogenase (NADP) (G3PD2), EC 1.1.1.94
   Glycerol 3-phosphate + NADP+ <-> Dihydroxyacetone phosphate + H+ + NADPH  (cytosol)

275. fructose-bisphosphate aldolase (FBA), EC 4.1.2.13
   D-Fructose 1,6-bisphosphate <-> Dihydroxyacetone phosphate + Glyceraldehyde 3-phosphate  (cytosol)

276. triose-phosphate isomerase (TPI), EC 5.3.1.1
   Dihydroxyacetone phosphate <-> Glyceraldehyde 3-phosphate  (cytosol)

277. 1-deoxy-D-xylulose 5-phosphate synthase (DXPS), EC 2.2.1.7
   Glyceraldehyde 3-phosphate + H+ + Pyruvate -> CO2 + 1-deoxy-D-xylulose 5-phosphate  (cytosol)

278. 1-deoxy-D-xylulose-5-phosphate reductoisomerase (DXPRI)
   1-deoxy-D-xylulose 5-phosphate + H+ + NADPH <-> 2-C-methyl-D-erythritol 4-phosphate + NADP+  (cytosol)

279. Pyridoxine 5'-phosphate synthase (PDX5PS)
   1-deoxy-D-xylulose 5-phosphate + NAD+ + O-Phospho-4-hydroxy-L-threonine -> CO2 + 2 H2O + H+ + NADH + Pyridoxine 5'-phosphate + Phosphate  (cytosol)

280. pyridoxine 5'-phosphate oxidase (PDX5PO)
   O2 + Pyridoxine 5'-phosphate <-> Hydrogen peroxide + H+ + Pyridoxal 5'-phosphate  (cytosol)

281. D-alanine transaminase (ALATA_D2)
   ala-D + Pyridoxal 5'-phosphate -> Pyridoxamine 5'-phosphate + Pyruvate  (cytosol)

282. pyridoxamine-phosphate oxidase (PYAM5PO), EC 1.4.3.5
   H2O + O2 + Pyridoxamine 5'-phosphate -> Hydrogen peroxide + Ammonium + Pyridoxal 5'-phosphate  (cytosol)

283. alanine transaminase (ALATA_L2)
   ala-L + Pyridoxal 5'-phosphate -> Pyridoxamine 5'-phosphate + Pyruvate  (cytosol)

284. pyruvate phosphate dikinase (PPDK), EC 2.7.9.1
   ATP C10H12N5O13P3 + Phosphate + Pyruvate -> AMP + H+ + Phosphoenolpyruvate + Diphosphate  (cytosol)

285. phosphoenolpyruvate carboxylase (PPC), EC 4.1.1.31
   CO2 + H2O + Phosphoenolpyruvate -> H+ + Oxaloacetate + Phosphate  (cytosol)

286. enolase (ENO), EC 4.2.1.11
   D-Glycerate 2-phosphate <-> H2O + Phosphoenolpyruvate  (cytosol)

287. pyruvate kinase (PYK), EC 2.7.1.40
   ADP C10H12N5O10P2 + H+ + Phosphoenolpyruvate -> ATP C10H12N5O13P3 + Pyruvate  (cytosol)

288. Tryptophanase (L-tryptophan) (TRPAS2), EC 4.1.99.1
   H2O + trp-L <-> Indole + Ammonium + Pyruvate  (cytosol)

289. pyruvate dehydrogenase (PDH), EC 1.2.1, 1.2.1.51, 1.2.4.1
   CoA + NAD+ + Pyruvate -> Acetyl-CoA + CO2 + NADH  (cytosol)

290. acetyl-CoA hydrolase (ACOAH), EC 3.1.2.1
   Acetyl-CoA + H2O -> Acetate + CoA + H+  (cytosol)

291. acetyl-CoA C-acyltransferase (octanoyl-CoA) (ACACT4r), EC 2.3.1.16, 2.3.1.9
   Acetyl-CoA + Octanoyl-CoA (n-C8:0CoA) <-> 3-Oxodecanoyl-CoA + CoA  (cytosol)

292. 3-hydroxyacyl-CoA dehydrogenase (3-oxodecanoyl-CoA) (HACD4), EC 1.1.1.211, 1.1.1.35
   3-Oxodecanoyl-CoA + H+ + NADH <-> (S)-3-Hydroxydecanoyl-CoA + NAD+  (cytosol)

293. 3-hydroxyacyl-CoA dehydratase (3-hydroxydecanoyl-CoA) (ECOAH4), EC 4.2.1.17, 4.2.1.74
   (S)-3-Hydroxydecanoyl-CoA <-> Trans-Dec-2-enoyl-CoA + H2O  (cytosol)

294. acyl-CoA dehydrogenase (decanoyl-CoA) (ACOAD4), EC 1.3.99.3
   Decanoyl CoA C31H50N7O17P3S + NAD+ <-> Trans-Dec-2-enoyl-CoA + H+ + NADH  (cytosol)

295. acetyl-CoA C-acyltransferase (decanoyl-CoA) (ACACT5r), EC 2.3.1.9
   Acetyl-CoA + Decanoyl CoA C31H50N7O17P3S <-> 3-Oxododecanoyl-CoA + CoA  (cytosol)

296. 3-hydroxyacyl-CoA dehydrogenase (3-oxododecanoyl-CoA) (HACD5), EC 1.1.1.211, 1.1.1.35
   3-Oxododecanoyl-CoA + H+ + NADH <-> (S)-3-Hydroxydodecanoyl-CoA + NAD+  (cytosol)

297. 3-hydroxyacyl-CoA dehydratase (3-hydroxydodecanoyl-CoA) (ECOAH5), EC 4.2.1.17, 4.2.1.74
   (S)-3-Hydroxydodecanoyl-CoA <-> H2O + trans-dd2coa  (cytosol)

298. acyl-CoA dehydrogenase (dodecanoyl-CoA) (ACOAD5)
   Dodecanoyl CoA n C120CoA C33H54N7O17P3S + NAD+ <-> H+ + NADH + trans-dd2coa  (cytosol)

299. acetyl-CoA C-acyltransferase (dodecanoyl-CoA) (ACACT6r), EC 2.3.1.16, 2.3.1.9
   Acetyl-CoA + Dodecanoyl CoA n C120CoA C33H54N7O17P3S <-> 3-Oxotetradecanoyl-CoA + CoA  (cytosol)

300. 3-hydroxyacyl-CoA dehydrogenase (3-oxotetradecanoyl-CoA) (HACD6), EC 1.1.1.211, 1.1.1.35
   3-Oxotetradecanoyl-CoA + H+ + NADH <-> (S)-3-Hydroxytetradecanoyl-CoA + NAD+  (cytosol)

301. 3-hydroxyacyl-CoA dehydratase (3-hydroxytetradecanoyl-CoA) (ECOAH6), EC 4.2.1.17, 4.2.1.74
   (S)-3-Hydroxytetradecanoyl-CoA <-> H2O + Trans-Tetradec-2-enoyl-CoA  (cytosol)

302. acyl-CoA dehydrogenase (tetradecanoyl-CoA) (ACOAD6), EC 1.3.99.3
   NAD+ + Tetradecanoyl-CoA (n-C14:0CoA) <-> H+ + NADH + Trans-Tetradec-2-enoyl-CoA  (cytosol)

303. acetyl-CoA C-acyltransferase (tetradecanoyl-CoA) (ACACT7r), EC 2.3.1.155, 2.3.1.16, 2.3.1.9
   Acetyl-CoA + Tetradecanoyl-CoA (n-C14:0CoA) <-> 3-Oxohexadecanoyl-CoA + CoA  (cytosol)

304. 3-hydroxyacyl-CoA dehydrogenase (3-oxohexadecanoyl-CoA) (HACD7), EC 1.1.1.211, 1.1.1.35
   3-Oxohexadecanoyl-CoA + H+ + NADH <-> (S)-3-Hydroxyhexadecanoyl-CoA + NAD+  (cytosol)

305. 3-hydroxyacyl-CoA dehydratase (3-hydroxyhexadecanoyl-CoA) (ECOAH7), EC 4.2.1.17, 4.2.1.74
   (S)-3-Hydroxyhexadecanoyl-CoA <-> H2O + Trans-Hexadec-2-enoyl-CoA  (cytosol)

306. acyl-CoA dehydrogenase (hexadecanoyl-CoA) (ACOAD7)
   NAD+ + Palmitoyl-CoA (n-C16:0CoA) <-> H+ + Trans-Hexadec-2-enoyl-CoA + NADH  (cytosol)

307. acetyl-CoA carboxylase (ACCOAC), EC 6.4.1.2
   Acetyl-CoA + ATP C10H12N5O13P3 + Bicarbonate -> ADP C10H12N5O10P2 + H+ + Malonyl CoA + Phosphate  (cytosol)

308. phosphotransacetylase (PTAr), EC 2.3.1.8
   Acetyl-CoA + Phosphate <-> Acetyl phosphate + CoA  (cytosol)

309. phosphoenolpyruvate synthase (PPS), EC 2.7.9.2
   ATP C10H12N5O13P3 + H2O + Pyruvate -> AMP + 2 H+ + Phosphoenolpyruvate + Phosphate  (cytosol)

310. 2-dehydro-3-deoxy-phosphooctonate aldolase (KDOPS), EC 2.5.1.55
   D-Arabinose 5-phosphate + H2O + Phosphoenolpyruvate -> 3-Deoxy-D-manno-octulosonate 8-phosphate + Phosphate  (cytosol)

311. 3-deoxy-manno-octulosonate-8-phosphatase (KDOPP), EC 3.1.3.45
   H2O + 3-Deoxy-D-manno-octulosonate 8-phosphate -> 3-Deoxy-D-manno-2-octulosonate + Phosphate  (cytosol)

312. 3-deoxy-manno-octulosonate cytidylyltransferase (DMOCT)
   CTP C9H12N3O14P3 + 3-Deoxy-D-manno-2-octulosonate -> CMP-3-deoxy-D-manno-octulosonate + Diphosphate  (cytosol)

313. UDP-N-acetylglucosamine 1-carboxyvinyltransferase (UAGCVT), EC 2.5.1.7
   Phosphoenolpyruvate + UDP-N-acetyl-D-glucosamine -> Phosphate + UDP-N-acetyl-3-O-(1-carboxyvinyl)-D-glucosamine  (cytosol)

314. UDP-N-acetylenolpyruvoylglucosamine reductase (UAPGR), EC 1.3.1.98
   H+ + NADPH + UDP-N-acetyl-3-O-(1-carboxyvinyl)-D-glucosamine -> NADP+ + UDP-N-acetylmuramate  (cytosol)

315. UDP-N-acetylmuramoyl-L-alanine synthetase (UAMAS), EC 6.3.2.8
   ala-L + ATP C10H12N5O13P3 + UDP-N-acetylmuramate -> ADP C10H12N5O10P2 + H+ + Phosphate + UDP-N-acetylmuramoyl-L-alanine  (cytosol)

316. UDP-N-acetylmuramoyl-L-alanyl-D-glutamate synthetase (UAMAGS), EC 6.3.2.9
   ATP C10H12N5O13P3 + glu-D + UDP-N-acetylmuramoyl-L-alanine -> ADP C10H12N5O10P2 + H+ + Phosphate + UDP-N-acetylmuramoyl-L-alanyl-D-glutamate  (cytosol)

317. UDP-N-acetylmuramoyl-L-alanyl-D-glutamyl-meso-2,6-diaminopimelate synthetase (UAAGDS), EC 6.3.2.13
   Meso-2,6-Diaminoheptanedioate + ATP C10H12N5O13P3 + UDP-N-acetylmuramoyl-L-alanyl-D-glutamate -> ADP C10H12N5O10P2 + H+ + Phosphate + UDP-N-acetylmuramoyl-L-alanyl-D-gamma-glutamyl-meso-2,6-diaminopimelate  (cytosol)

318. UDP-N-acetylmuramoyl-L-alanyl-D-glutamyl-meso-2,6-diaminopimeloyl-D-alanyl-D-alanine synthetase (UGMDDS), EC 6.3.2.10
   D-Alanyl-D-alanine + ATP C10H12N5O13P3 + UDP-N-acetylmuramoyl-L-alanyl-D-gamma-glutamyl-meso-2,6-diaminopimelate -> ADP C10H12N5O10P2 + H+ + Phosphate + UDP-N-acetylmuramoyl-L-alanyl-D-glutamyl-meso-2,6-diaminopimeloyl-D-alanyl-D-alanine  (cytosol)

319. phospho-N-acetylmuramoyl-pentapeptide-transferase (meso-2,6-diaminopimelate) (PAPPT3), EC 2.7.8.13
   Undecaprenyl phosphate + UDP-N-acetylmuramoyl-L-alanyl-D-glutamyl-meso-2,6-diaminopimeloyl-D-alanyl-D-alanine -> Undecaprenyl-diphospho-N-acetylmuramoyl-L-alanyl-D-glutamyl-meso-2,6-diaminopimeloyl-D-alanyl-D-alanine + UMP  (cytosol)

320. UDP-N-acetylglucosamine-N-acetylmuramyl-(pentapeptide)pyrophosphoryl-undecaprenol N-acetylglucosamine transferase (UAGPT3), EC 2.4.1.227
   UDP-N-acetyl-D-glucosamine + Undecaprenyl-diphospho-N-acetylmuramoyl-L-alanyl-D-glutamyl-meso-2,6-diaminopimeloyl-D-alanyl-D-alanine -> H+ + Undecaprenyl-diphospho-N-acetylmuramoyl-(N-acetylglucosamine)-L-ala-D-glu-meso-2,6-diaminopimeloyl-D-ala-D-ala + UDP C9H11N2O12P2  (cytosol)

321. Peptidoglycan subunit synthesis (PPTGS)
   Undecaprenyl-diphospho-N-acetylmuramoyl-(N-acetylglucosamine)-L-ala-D-glu-meso-2,6-diaminopimeloyl-D-ala-D-ala -> H+ + Peptidoglycan subunit of Escherichia coli + Undecaprenyl diphosphate  (cytosol)

322. undecaprenyl-diphosphatase (UDCPDP)
   H2O + Undecaprenyl diphosphate -> H+ + Phosphate + Undecaprenyl phosphate  (cytosol)

323. D-glucose transport via PEP:Pyr PTS (GLCpts)
   glc-D [extracellular space] + Phosphoenolpyruvate [cytosol] -> D-Glucose 6-phosphate [cytosol] + Pyruvate [cytosol]

324. glucose-6-phosphate isomerase (PGI), EC 5.3.1.9
   D-Glucose 6-phosphate <-> D-Fructose 6-phosphate  (cytosol)

325. glutamine-fructose-6-phosphate transaminase (GF6PTA), EC 2.6.1.16
   D-Fructose 6-phosphate + gln-L -> D-Glucosamine 6-phosphate + glu-L  (cytosol)

326. phosphoglucosamine mutase (PGAMT), EC 5.4.2.10
   D-Glucosamine 1-phosphate <-> D-Glucosamine 6-phosphate  (cytosol)

327. dihydrofolate synthase (DHFS), EC 6.3.2.12, 6.3.2.17
   ATP C10H12N5O13P3 + Dihydropteroate + glu-L -> ADP C10H12N5O10P2 + 7,8-Dihydrofolate + H+ + Phosphate  (cytosol)

328. glutamate-cysteine ligase (GLUCYSL)
   ATP C10H12N5O13P3 + cys-L + glu-L -> ADP C10H12N5O10P2 + Gamma-L-Glutamyl-L-cysteine + H+ + Phosphate  (cytosol)

329. O-Phospho-4-hydroxy-L-threonine:2-oxoglutarate aminotransferase (OHPBAT), EC 2.6.1.52
   glu-L + 2-Oxo-3-hydroxy-4-phosphobutanoate <-> 2-Oxoglutarate + O-Phospho-4-hydroxy-L-threonine  (cytosol)

330. isocitrate dehydrogenase (NADP) (ICDHy)
   Isocitrate + NADP+ <-> 2-Oxoglutarate + CO2 + NADPH  (cytosol)

331. glutamate synthase (NADPH) (GLUSy), EC 1.4.1.13
   2-Oxoglutarate + gln-L + H+ + NADPH -> 2 glu-L + NADP+  (cytosol)

332. phosphoserine transaminase (PSERT), EC 2.6.1.52
   3-Phosphohydroxypyruvate + glu-L -> 2-Oxoglutarate + pser-L  (cytosol)

333. phenylalanine transaminase (PHETA1), EC 2.6.1.1, 2.6.1.5, 2.6.1.57
   2-Oxoglutarate + phe-L <-> glu-L + Phenylpyruvate  (cytosol)

334. Glutamyl-tRNA synthetase (GLUTRS), EC 6.1.1, 6.1.1.17, 6.1.1.24
   ATP C10H12N5O13P3 + glu-L + TRNA (Glu) -> AMP + L-Glutamyl-tRNA(Glu) + Diphosphate  (cytosol)

335. glutamyl-tRNA reductase (GLUTRR), EC 1.2.1.70
   L-Glutamyl-tRNA(Glu) + H+ + NADPH -> L-Glutamate 1-semialdehyde + NADP+ + TRNA (Glu)  (cytosol)

336. glutamate-1-semialdehyde aminotransferase (G1SATi)
   L-Glutamate 1-semialdehyde -> 5-Amino-4-oxopentanoate  (cytosol)

337. porphobilinogen synthase (PPBNGS), EC 4.2.1.24
   2 5-Amino-4-oxopentanoate -> 2 H2O + H+ + Porphobilinogen  (cytosol)

338. hydroxymethylbilane synthase (HMBS), EC 2.5.1.61, 4.3.1.8
   H2O + 4 Porphobilinogen -> Hydroxymethylbilane + 4 Ammonium  (cytosol)

339. uroporphyrinogen-III synthase (UPP3S), EC 4.2.1.75
   Hydroxymethylbilane -> H2O + Uroporphyrinogen III  (cytosol)

340. uroporphyrinogen decarboxylase (uroporphyrinogen III) (UPPDC1), EC 4.1.1.37
   4 H+ + Uroporphyrinogen III -> 4 CO2 + Coproporphyrinogen III  (cytosol)

341. coproporphyrinogen oxidase (CPPPGO), EC 1.3.3.3
   Coproporphyrinogen III + 2 H+ + O2 -> 2 CO2 + 2 H2O + Protoporphyrinogen IX  (cytosol)

342. glutaminyl-tRNA synthase (glutamine-hydrolysing) (GLUADT)
   ATP C10H12N5O13P3 + gln-L + L-Glutamyl-tRNA(Glu) + H2O -> ADP C10H12N5O10P2 + L-Glutaminyl-tRNA(Gln) + glu-L + H+ + Phosphate  (cytosol)

343. glutamine synthetase (GLNS), EC 6.3.1.2
   ATP C10H12N5O13P3 + glu-L + Ammonium -> ADP C10H12N5O10P2 + gln-L + H+ + Phosphate  (cytosol)

344. asparagine synthase (glutamine-hydrolysing) (ASNS1), EC 6.3.5.4
   asp-L + ATP C10H12N5O13P3 + gln-L + H2O -> AMP + asn-L + glu-L + H+ + Diphosphate  (cytosol)

345. L-asparaginase (ASNN), EC 3.5.1.1, 3.5.1.38, 3.5.5.4
   asn-L + H2O -> asp-L + Ammonium  (cytosol)

346. L-aspartase (ASPT), EC 4.3.1.1
   asp-L -> Fumarate + Ammonium  (cytosol)

347. adenylsuccinate lyase (ADSL1r), EC 4.3.2.2
   N6-(1,2-Dicarboxyethyl)-AMP <-> AMP + Fumarate  (cytosol)

348. fumarate transport in/out via sodium symport (FUMt6_na)
   Fumarate [extracellular space] + Sodium [extracellular space] <-> Fumarate [cytosol] + Sodium [cytosol]

349. dicarboyxlic acid transporter (succinate:fumarate) (SUCFUMtdc)
   Fumarate [extracellular space] + Succinate [cytosol] <-> Fumarate [cytosol] + Succinate [extracellular space]

350. succinate transporter in/out via sodium symport (SUCCt6_na)
   Sodium [extracellular space] + Succinate [extracellular space] <-> Sodium [cytosol] + Succinate [cytosol]

351. succinate dehydrogenase (SUCD1i)
   FAD + Succinate -> FADH2 + Fumarate  (cytosol)

352. Citrate transport via succinate antiport (CITt7)
   Citrate [extracellular space] + Succinate [cytosol] -> Citrate [cytosol] + Succinate [extracellular space]

353. Citrate lyase (CITL), EC 4.1.3.6
   Citrate -> Acetate + Oxaloacetate  (cytosol)

354. Aspartyl-tRNA synthetase (ASPTRS), EC 6.1.1.12, 6.1.1.23
   asp-L + ATP C10H12N5O13P3 + TRNA(Asp) -> AMP + L-Aspartyl-tRNA(Asp) + Diphosphate  (cytosol)

355. aspartate kinase (ASPK), EC 2.7.2.4
   asp-L + ATP C10H12N5O13P3 <-> 4-Phospho-L-aspartate + ADP C10H12N5O10P2  (cytosol)

356. aspartate-semialdehyde dehydrogenase (ASAD), EC 1.2.1.11
   L-Aspartate 4-semialdehyde + NADP+ + Phosphate <-> 4-Phospho-L-aspartate + H+ + NADPH  (cytosol)

357. aspartate 1-decarboxylase (ASP1DC), EC 4.1.1.11, 4.1.1.15
   asp-L + H+ -> ala-B + CO2  (cytosol)

358. L-aspartate oxidase (ASPO3)
   asp-L + ubq8 -> H+ + Iminoaspartate + ubq8h2  (cytosol)

359. cytochrome-c reductase (ubiquinol8: 2 protons translocated) (CYOR2u8)
   2 Ferricytochrome c C42H50FeN8O6S2 [cytosol] + ubq8h2 [cytosol] -> 2 Ferrocytochrome c C42H50FeN8O6S2 [cytosol] + 2 H+ [extracellular space] + ubq8 [cytosol]

360. isoquinoline 1-oxidoreductase (IQNLOR)
   2 Ferricytochrome c C42H50FeN8O6S2 + H2O + iqnl <-> 2 Ferrocytochrome c C42H50FeN8O6S2 + 2 H+ + iqnln  (cytosol)

361. cytochrome-c peroxidase (CYCPO)
   2 Ferrocytochrome c C42H50FeN8O6S2 + Hydrogen peroxide + 2 H+ -> 2 Ferricytochrome c C42H50FeN8O6S2 + 2 H2O  (cytosol)

362. Fe (III) Reductase: G sulfurreducens (FERCYT)
   Iron (Fe3+) [extracellular space] + Ferrocytochrome c C42H50FeN8O6S2 [cytosol] -> Fe2+ [extracellular space] + Ferricytochrome c C42H50FeN8O6S2 [cytosol]

363. iron (II) transport via ABC system (FE2abc)
   ATP C10H12N5O13P3 [cytosol] + Fe2+ [extracellular space] + H2O [cytosol] -> ADP C10H12N5O10P2 [cytosol] + Fe2+ [cytosol] + H+ [cytosol] + Phosphate [cytosol]

364. glycerol-3-phosphate dehydrogenase (ubiquinone-8) (G3PD5)
   Glycerol 3-phosphate + ubq8 -> Dihydroxyacetone phosphate + ubq8h2  (cytosol)

365. cytochrome oxidase bd (ubiquinol-8: 2 protons) (CYTBD)
   2 H+ [cytosol] + 0.5 O2 [cytosol] + ubq8h2 [cytosol] -> H2O [cytosol] + 2 H+ [extracellular space] + ubq8 [cytosol]

366. NADH dehydrogenase (Ubiquinone-8 & 2 protons) (NADH2u8)
   3 H+ [cytosol] + NADH [cytosol] + ubq8 [cytosol] -> 2 H+ [extracellular space] + NAD+ [cytosol] + ubq8h2 [cytosol]

367. Nitrate reductase (Ubiquinol-8) (NO3R1)
   2 H+ [cytosol] + Nitrate [cytosol] + ubq8h2 [cytosol] -> H2O [cytosol] + 2 H+ [extracellular space] + Nitrite [cytosol] + ubq8 [cytosol]

368. nitrite reductase (NADH) (NTRIRx)
   4 H+ + 3 NADH + Nitrite -> H2O + 3 NAD+ + Ammonium hydroxide  (cytosol)

369. NH4OH dissociation (NH4OHD)
   H+ + Ammonium hydroxide <-> H2O + Ammonium  (cytosol)

370. nitrite reductase (NADPH) (NTRIRy), EC 1.7.1.4
   4 H+ + 3 NADPH + Nitrite -> H2O + 3 NADP+ + Ammonium hydroxide  (cytosol)

371. nitrite transport out via proton antiport (NO2t3)
   H+ [extracellular space] + Nitrite [cytosol] -> H+ [cytosol] + Nitrite [extracellular space]